One subsystem of output (mishakula-group/BioEMMA_article), a genome-scale metabolic model of an organism or community that the file does not name: 4 reactions and 1 gene.

1. myristate-[acyl-carrier-protein] ligase, EC 6.2.1.20
   ATP + ACP + Myristic acid -> PPi + H+ + AMP + Myristoyl-ACP  (cytosol)
   Genes: BJKHBEAE_00887

2. laurate-[acyl-carrier-protein] ligase, EC 6.2.1.20
   ATP + ACP + ddca -> PPi + H+ + AMP + Dodecanoyl-ACP  (cytosol)
   Genes: BJKHBEAE_00887

3. acyl-[acyl-carrier-protein] synthetase  (n-C10:0), EC 6.2.1.20
   ATP + ACP + Decanoate -> PPi + H+ + AMP + Decanoyl-ACP  (cytosol)
   Genes: BJKHBEAE_00887

4. acyl-[acyl-carrier-protein] synthetase  (n-C8:0), EC 6.2.1.20
   ATP + ACP + octanoate -> PPi + H+ + AMP + Octanoyl-ACP  (cytosol)
   Genes: BJKHBEAE_00887

Subsystem: alkane biosynthesis I